Reactions with no subsystem in an organism or community that the file does not name (part 33 of 79)
Subsystem of Universal-model-MNXref-balanced (pwendering/COMMIT), a genome-scale metabolic model of an organism or community that the file does not name. It holds 21233 reactions.

- H(+) + 1-chloro-2,2-bis(4'-chlorophenyl)ethylene + chloride <-> DDD in the cytosol. MNXR109533_c, no gene assigned.
- 2 H(+) + 2-hydroxy-1,4-benzoquinone + chloride <-> 5-chloro-1,2,4-trihydroxybenzene in the cytosol. MNXR109537_c, no gene assigned.
- 2 H(+) + NADH + 5-chlorohydroxyquinone <-> 5-chloro-1,2,4-trihydroxybenzene + NAD(+) in the cytosol. MNXR114394_c, no gene assigned.
- 5-chlorohydroxyquinone + FADH2 <-> FAD + 5-chloro-1,2,4-trihydroxybenzene in the cytosol. MNXR117484_c, no gene assigned.
- H(+) + 2 NADH + 2,5-dichlorohydroquinone + O2 <-> H2O + chloride + 5-chloro-1,2,4-trihydroxybenzene + 2 NAD(+) in the cytosol. MNXR134555_c, no gene assigned.
- CO2 + chloride + protoanemonin <-> H(+) + 3-chloro-cis,cis-muconate in the cytosol. MNXR109538_c, no gene assigned.
- 2 H(+) + 3-chloro-cis,cis-muconate <-> 4-chlorocatechol + O2 in the cytosol. MNXR108765_c, no gene assigned.
- H(+) + 5-chloro-2-hydroxymuconic semialdehyde <-> 4-chlorocatechol + O2 in the cytosol. MNXR109554_c, no gene assigned.
- H(+) + O2 + 4-chlorophenol + NADPH <-> H2O + 4-chlorocatechol + NADP(+) in the cytosol. MNXR109589_c, no gene assigned.
- H(+) + O2 + NADPH + 3-chlorophenol <-> H2O + 4-chlorocatechol + NADP(+) in the cytosol. MNXR116342_c, no gene assigned.
- nitrite + 4-chlorocatechol + NAD(+) <-> NADH + 1-Chloro-3-nitrobenzene + O2 in the cytosol. MNXR120383_c, no gene assigned.
- nitrite + 3-chlorocatechol + NAD(+) <-> NADH + 1-Chloro-3-nitrobenzene + O2 in the cytosol. MNXR120382_c, no gene assigned.
- 5-chloro-3,5-cyclohexadiene-l,2-diol-1-carboxylate + NAD(+) <-> NADH + CO2 + 4-chlorocatechol in the cytosol. MNXR123045_c, no gene assigned.
- CO2 + H2O + 4-chlorocatechol + NAD(+) <-> 2 H(+) + NADH + 4-chlorosalicylate + O2 in the cytosol. MNXR123074_c, no gene assigned.
- CO2 + H2O + 4-chlorocatechol + NAD(+) <-> 2 H(+) + NADH + 5-chlorosalicylic acid + O2 in the cytosol. MNXR123076_c, no gene assigned.
- H2O2 + 4-chlorophenol <-> H2O + 4-chlorocatechol in the cytosol. MNXR132833_c, no gene assigned.
- H(+) + (2S)-flavanone + NADPH <-> (2S)-flavan-4-ol + NADP(+) in the cytosol. MNXR108457_c, no gene assigned.
- (S)-cis-N-methylcanadine + O2 + NADPH <-> H2O + allocryptopine + NADP(+) in the cytosol. MNXR108470_c, no gene assigned.
- 6-hydroxy-allocryptopine + H2O + NADP(+) <-> H(+) + allocryptopine + O2 + NADPH in the cytosol. MNXR118334_c, no gene assigned.
- H(+) + 11-dehydrocorticosterone + NADPH <-> NADP(+) + corticosterone in the cytosol. MNXR108473_c, no gene assigned.
- H(+) + NADPH + corticosterone <-> 5beta-dihydrocorticosterone + NADP(+) in the cytosol. MNXR108475_c, no gene assigned.
- H(+) + NADH + 5beta-dihydrocorticosterone <-> Tetrahydrocorticosterone + NAD(+) in the cytosol. MNXR109154_c, no gene assigned.
- H(+) + 5beta-dihydrocorticosterone + NADPH <-> Tetrahydrocorticosterone + NADP(+) in the cytosol. MNXR109155_c, no gene assigned.
- H(+) + 3alpha,21-Dihydroxy-5beta-pregnane-11,20-dione + NADPH <-> Tetrahydrocorticosterone + NADP(+) in the cytosol. MNXR109156_c, no gene assigned.
- H(+) + NADH + 3alpha,21-Dihydroxy-5beta-pregnane-11,20-dione <-> Tetrahydrocorticosterone + NAD(+) in the cytosol. MNXR134479_c, no gene assigned.
- H(+) + NADH + 1-acyl-2-(9Z,12Z)-octadecadienoyl-sn-glycero-3-phosphocholine <-> 1-acyl-2-(9Z)-octadecenoyl-sn-glycero-3-phosphocholine + NAD(+) in the cytosol. MNXR108197_c, no gene assigned.
- 1-acyl-2-[(S)-12-hydroxyoleoyl]-sn-glycero-3-phosphocholine + H2O + NAD(+) <-> H(+) + NADH + 1-acyl-2-(9Z)-octadecenoyl-sn-glycero-3-phosphocholine + O2 in the cytosol. MNXR108198_c, no gene assigned.
- CoA + 1-acyl-2-(9Z)-octadecenoyl-sn-glycero-3-phosphocholine <-> a 1-acyl-sn-glycero-3-phosphocholine + (9Z)-octadecenoyl-CoA in the cytosol. MNXR126621_c, no gene assigned.
- a 1,2-diacyl-sn-glycero-3-phosphocholine + CoA <-> a 1-acyl-sn-glycero-3-phosphocholine + an acyl-CoA in the cytosol. MNXR125705_c, no gene assigned.
- a 1,2-diacyl-sn-glycero-3-phosphocholine + H2O <-> H(+) + a 1-acyl-sn-glycero-3-phosphocholine + a fatty acid in the cytosol. MNXR125848_c, no gene assigned.
- a 1,2-diacyl-sn-glycero-3-phosphocholine + dolichol <-> a 1-acyl-sn-glycero-3-phosphocholine + acyldolichol in the cytosol. MNXR126007_c, no gene assigned.
- a 1,2-diacyl-sn-glycero-3-phosphocholine + a 1,2-diacyl-sn-glycerol <-> a 1-acyl-sn-glycero-3-phosphocholine + a triacylglycerol in the cytosol. MNXR126565_c, no gene assigned.
- a 1,2-diacyl-sn-glycero-3-phosphocholine + a 2-acylglycerol <-> a 1-acyl-sn-glycero-3-phosphocholine + a 1,2-diacyl-sn-glycerol in the cytosol. MNXR126567_c, no gene assigned.
- a 1,2-diacyl-sn-glycero-3-phosphocholine + sn-glycerol 3-phosphocholine <-> 2 a 1-acyl-sn-glycero-3-phosphocholine in the cytosol. MNXR126581_c, no gene assigned.
- cholesterol + a 1,2-diacyl-sn-glycero-3-phosphocholine <-> a 1-acyl-sn-glycero-3-phosphocholine + a cholesterol ester in the cytosol. MNXR126707_c, no gene assigned.
- CoA + 1-acyl-2-(5Z,8Z,11Z,14Z-eicosatetraenoyl)-sn-glycero-3-phosphocholine <-> a 1-acyl-sn-glycero-3-phosphocholine + (5Z,8Z,11Z,14Z)-eicosatetraenoyl-CoA in the cytosol. MNXR127082_c, no gene assigned.
- CoA + 1-acyl-2-(9Z,12Z)-octadecadienoyl-sn-glycero-3-phosphocholine <-> a 1-acyl-sn-glycero-3-phosphocholine + (9Z,12Z)-octadecadienoyl-CoA in the cytosol. MNXR127083_c, no gene assigned.
- CoA + 1-acyl-2-(9Z)-hexadecenoyl-sn-glycero-3-phosphocholine <-> a 1-acyl-sn-glycero-3-phosphocholine + (9Z)-hexadecenoyl-CoA in the cytosol. MNXR127121_c, no gene assigned.
- CoA + 1-acyl-2-hexadecanoyl-sn-glycero-3-phosphocholine <-> a 1-acyl-sn-glycero-3-phosphocholine + hexadecanoyl-CoA in the cytosol. MNXR127137_c, no gene assigned.
- a 1-acyl-sn-glycero-3-phosphocholine + H2O <-> H(+) + 1-acyl-sn-glycero-3-phosphate + choline in the cytosol. MNXR127329_c, no gene assigned.
- CoA + 1-acyl-2-hexadecanoyl-sn-glycero-3-phosphate <-> 1-acyl-sn-glycero-3-phosphate + hexadecanoyl-CoA in the cytosol. MNXR126614_c, no gene assigned.
- 1-acyl-2-octadecanoyl-sn-glycero-3-phosphate + CoA <-> 1-acyl-sn-glycero-3-phosphate + octadecanoyl-CoA in the cytosol. MNXR126615_c, no gene assigned.
- 1-acyl-2-tetradecanoyl-sn-glycero-3-phosphate + CoA <-> 1-acyl-sn-glycero-3-phosphate + tetradecanoyl-CoA in the cytosol. MNXR126616_c, no gene assigned.
- 1-acyl-sn-glycero-3-phosphate + NADP(+) <-> H(+) + a 1-acylglycerone 3-phosphate + NADPH in the cytosol. MNXR126628_c, no gene assigned.
- CoA + a 1-acylglycerone 3-phosphate <-> an acyl-CoA + dihydroxyacetone phosphate in the cytosol. MNXR125930_c, no gene assigned.
- CoA + a 1-O-alkyl-2-acetyl-3-acyl-sn-glycerol <-> a 1-O-alkyl-2-acetyl-sn-glycerol + an acyl-CoA in the cytosol. MNXR108843_c, no gene assigned.
- H(+) + a 1-O-alkyl-2-acetyl-sn-glycerol + phosphate <-> H2O + 2-Acetyl-1-alkyl-sn-glycero-3-phosphate in the cytosol. MNXR108183_c, no gene assigned.
- a 1-O-alkyl-2-acetyl-sn-glycerol + phosphate <-> H2O + 1-alkyl-2-acetyl-sn-glycerol 3-phosphate(2-) in the cytosol. MNXR115690_c, no gene assigned.
- phosphatidylethanolamine + CoA <-> an acyl-CoA + a 1-acyl-sn-glycero-3-phosphoethanolamine in the cytosol. MNXR108914_c, no gene assigned.
- H(+) + CoA + N-acylsphinganine <-> sphinganine + an acyl-CoA in the cytosol. MNXR110315_c, no gene assigned.
- Sphings + FADH2 <-> H(+) + sphinganine + FAD in the cytosol. MNXR104364_c, no gene assigned.
- H(+) + sphinganine 1-phosphate + ADP <-> ATP + sphinganine in the cytosol. MNXR104439_c, no gene assigned.
- H2O + N-acylsphinganine <-> sphinganine + a fatty acid in the cytosol. MNXR110316_c, no gene assigned.
- H(+) + NADH + 3-oxosphinganine <-> sphinganine + NAD(+) in the cytosol. MNXR117671_c, no gene assigned.
- hexacosanoyl-CoA + sphinganine <-> H(+) + CoA + N-hexacosanoylsphinganine in the cytosol. MNXR126619_c, no gene assigned.
- H(+) + O2 + NADPH + N-hexacosanoylsphinganine <-> H2O + NADP(+) + N-(hexacosanoyl)-4-hydroxysphinganine in the cytosol. MNXR126661_c, no gene assigned.
- 4,21-dehydrogeissoschizine + NADPH <-> geissoschizine + NADP(+) in the cytosol. MNXR108481_c, no gene assigned.
- 20-hydroxy-leukotriene B4 + H2O + NADP(+) <-> H(+) + O2 + NADPH + leukotriene B4 in the cytosol. MNXR108486_c, no gene assigned.
- 20-hydroxy-leukotriene B4 + H2O + NAD(+) <-> H(+) + NADH + O2 + leukotriene B4 in the cytosol. MNXR132772_c, no gene assigned.
- H(+) + alpha-santonin + NADPH <-> 1,2-dihydro-alpha-santonin + NADP(+) in the cytosol. MNXR108501_c, no gene assigned.
- H(+) + NADH + alpha-santonin <-> 1,2-dihydro-alpha-santonin + NAD(+) in the cytosol. MNXR108500_c, no gene assigned.
- 2 H(+) + NADH + 3alpha,7alpha,12alpha-trihydroxy-5beta-cholestan-26-oic acid <-> H2O + NAD(+) + 3alpha,7alpha,12alpha-trihydroxy-5beta-cholestan-26-al in the cytosol. MNXR108215_c, no gene assigned.
- cis-1,2-dihydrobenzene-1,2-diol + NAD(+) <-> H(+) + NADH + benzene + O2 in the cytosol. MNXR108238_c, no gene assigned.
- H(+) + NADH + benzene + O2 <-> H2O + phenol + NAD(+) in the cytosol. MNXR113427_c, no gene assigned.
- H(+) + phenol + sulfate <-> H2O + phenyl sulfate in the cytosol. MNXR106882_c, no gene assigned.
- CO2 + phenol <-> H(+) + salicylate in the cytosol. MNXR112958_c, no gene assigned.
- CO2 + salicylate <-> H(+) + 2-hydroxyisophthalic acid in the cytosol. MNXR110650_c, no gene assigned.
- H(+) + H2O2 + 2-hydroxyisophthalic acid <-> H2O + O2 + 3-formylsalicylic acid in the cytosol. MNXR110649_c, no gene assigned.
- pyruvate + 3-formylsalicylic acid <-> H2O + 2-hydroxy-3-carboxybenzylidenepyruvic acid in the cytosol. MNXR110648_c, no gene assigned.
- 2-Carboxy-2-hydroxy-8-carboxychromene <-> 2-hydroxy-3-carboxybenzylidenepyruvic acid in the cytosol. MNXR110647_c, no gene assigned.
- H(+) + benzoate + O2 + NADPH <-> H2O + salicylate + NADP(+) in the cytosol. MNXR112331_c, no gene assigned.
- diphosphate + 2-hydroxybenzoyl-AMP <-> H(+) + ATP + salicylate in the cytosol. MNXR116709_c, no gene assigned.
- H(+) + 2-oxohepta--3,5-dienedioate <-> salicylate + O2 in the cytosol. MNXR117135_c, no gene assigned.
- 2-hydroxybenzoyl-CoA + H2O <-> H(+) + CoA + salicylate in the cytosol. MNXR121611_c, no gene assigned.
- methyl salicylate + H2O <-> H(+) + methanol + salicylate in the cytosol. MNXR123873_c, no gene assigned.
- H(+) + methanol + ecgonine <-> H2O + ecgonine methyl ester in the cytosol. MNXR110489_c, no gene assigned.
- H(+) + NADPH + ecgonone methyl ester <-> ecgonine methyl ester + NADP(+) in the cytosol. MNXR113489_c, no gene assigned.
- H(+) + 3-methyleneoxindole + NADPH <-> 3-methyloxindole + NADP(+) in the cytosol. MNXR108534_c, no gene assigned.
- 2 H(+) + 2'-hydroxydaidzein + NADPH <-> 2'-hydroxy-2,3-dihydrodaidzein + NADP(+) in the cytosol. MNXR108555_c, no gene assigned.
- H(+) + (S)-4',7-dihydroxyisoflavanone + O2 + NADPH <-> H2O + 2'-hydroxy-2,3-dihydrodaidzein + NADP(+) in the cytosol. MNXR117064_c, no gene assigned.
- 2'-hydroxy-2,3-dihydrodaidzein <-> H2O + Anhydroglycinol in the cytosol. MNXR117065_c, no gene assigned.
- H(+) + daidzein <-> Anhydroglycinol in the cytosol. MNXR111318_c, no gene assigned.
- H(+) + 2,4-dichlorophenol + O2 + NADPH <-> H2O + 3,5-dichlorocatechol + NADP(+) in the cytosol. MNXR108577_c, no gene assigned.
- 2 H(+) + (2E,4E)-2,4-dichloromuconate <-> 3,5-dichlorocatechol + O2 in the cytosol. MNXR109555_c, no gene assigned.
- H(+) + NADH + 3,5-dichlorocatechol <-> NAD(+) + 1,3-dichlorobenzene dihydrodiol in the cytosol. MNXR123033_c, no gene assigned.
- H(+) + NADH + D-apiose <-> D-apiitol + NAD(+) in the cytosol. MNXR108266_c, no gene assigned.
- 2 H(+) + NADH + (R)-2-methylimino-1-phenylpropan-1-ol <-> (-)-ephedrinium + NAD(+) in the cytosol. MNXR108296_c, no gene assigned.
- cis-4,5-dihydroxycyclohexa-2,6-diene-1,2-dicarboxylate + NAD(+) <-> H(+) + NADH + phthalate + O2 in the cytosol. MNXR108310_c, no gene assigned.
- 2-formylbenzoate + H2O + NAD(+) <-> 2 H(+) + NADH + phthalate in the cytosol. MNXR109731_c, no gene assigned.
- H(+) + NADH + phthalate <-> 1,2-Dihydrophthalic acid + NAD(+) in the cytosol. MNXR111296_c, no gene assigned.
- 3-(2-hydroxyphenyl)propanoate + NAD(+) <-> H(+) + NADH + 2-coumarate in the cytosol. MNXR108361_c, no gene assigned.
- H(+) + NADH + pyruvate + L-2-aminopentanoate <-> H2O + (2S)-2-[(R)-1-carboxyethylamino]pentanoate + NAD(+) in the cytosol. MNXR108380_c, no gene assigned.
- L-threonate + NAD(+) <-> H(+) + NADH + 3-dehydro-L-threonate in the cytosol. MNXR108381_c, no gene assigned.
- H(+) + NADH + (1S,5S)-sabinone <-> (1S,3R,5S)-sabinol + NAD(+) in the cytosol. MNXR108392_c, no gene assigned.
- H(+) + (1R,5R)-sabinene + O2 + NADPH <-> H2O + (1S,3R,5S)-sabinol + NADP(+) in the cytosol. MNXR113332_c, no gene assigned.
- 2-amino-5-oxocyclohex-1-enecarbonyl-CoA(4-) + H2O + 2 NADP(+) <-> 2 H(+) + anthraniloyl-CoA + O2 + 2 NADPH in the cytosol. MNXR108579_c, no gene assigned.
- 2-amino-5-oxocyclohex-1-enecarbonyl-CoA(4-) + H2O + 2 NAD(+) <-> 2 H(+) + 2 NADH + anthraniloyl-CoA + O2 in the cytosol. MNXR108578_c, no gene assigned.
- CoA + CO2 + H2O + 2-heptyl-4(1H)-quinolone <-> H(+) + anthraniloyl-CoA + 3-oxodecanoate in the cytosol. MNXR113916_c, no gene assigned.
- 2 CoA + CO2 + 4-hydroxy-2(1H)-quinolone <-> H(+) + anthraniloyl-CoA + malonyl-CoA in the cytosol. MNXR113917_c, no gene assigned.
- anthraniloyl-CoA + methanol <-> CoA + O-methyl anthranilate in the cytosol. MNXR114001_c, no gene assigned.
- 3 CoA + 3 CO2 + 2-methyl-4-hydroxyquinoline <-> 2 H(+) + anthraniloyl-CoA + 2 malonyl-CoA in the cytosol. MNXR119080_c, no gene assigned.
- anthraniloyl-CoA + L-cysteine residue <-> CoA + S-anthraniloyl-L-cysteine residue in the cytosol. MNXR129110_c, no gene assigned.
- L-cysteine residue + CO2 + 2-aminobenzoylacetyl-CoA <-> H(+) + S-anthraniloyl-L-cysteine residue + malonyl-CoA in the cytosol. MNXR127236_c, no gene assigned.
- 4 CoA + 3 CO2 + H2O + 1,3-dihydroxy-N-methylacridone <-> 3 H(+) + N-methylanthraniloyl-CoA + 3 malonyl-CoA in the cytosol. MNXR110934_c, no gene assigned.
- diphosphate + AMP + N-methylanthraniloyl-CoA <-> CoA + ATP + N-methylanthranilate in the cytosol. MNXR111059_c, no gene assigned.
- N-methylanthraniloyl-beta-D-glucopyranose + UDP <-> N-methylanthranilate + UDP-D-glucose in the cytosol. MNXR143944_c, no gene assigned.
- 2 H(+) + 2 UDP + zeaxanthin bis(beta-D-glucoside) <-> all-trans-zeaxanthin + 2 UDP-D-glucose in the cytosol. MNXR141309_c, no gene assigned.
- H(+) + NADH + beta-cryptoxanthin + O2 <-> H2O + all-trans-zeaxanthin + NAD(+) in the cytosol. MNXR111180_c, no gene assigned.
- all-trans-zeaxanthin <-> Thermozeaxanthin in the cytosol. MNXR111201_c, no gene assigned.
- Thermozeaxanthin <-> Thermocryptoxanthin in the cytosol. MNXR111200_c, no gene assigned.
- beta-cryptoxanthin <-> Thermocryptoxanthin in the cytosol. MNXR111199_c, no gene assigned.
- Thermobiszeaxanthin <-> Thermozeaxanthin in the cytosol. MNXR111202_c, no gene assigned.
- 2 (3S)-3-hydroxycyclocitral + crocetin dialdehyde <-> 2 O2 + all-trans-zeaxanthin in the cytosol. MNXR113018_c, no gene assigned.
- (3R)-11-cis-3-hydroxyretinal + (3R)-all-trans-3-hydroxyretinal <-> O2 + all-trans-zeaxanthin in the cytosol. MNXR113557_c, no gene assigned.
- (3S)-3-hydroxycyclocitral + (3R)-3-hydroxy-8'-apo-beta-carotenal <-> O2 + all-trans-zeaxanthin in the cytosol. MNXR114158_c, no gene assigned.
- H(+) + NADH + O2 + all-trans-zeaxanthin <-> H2O + Caloxanthin + NAD(+) in the cytosol. MNXR118482_c, no gene assigned.
- Nostoxanthin + H2O + NAD(+) <-> H(+) + NADH + O2 + Caloxanthin in the cytosol. MNXR118483_c, no gene assigned.
- H(+) + NADH + asparagusate <-> 3-mercapto-2-mercaptomethylpropanoate(1-) + NAD(+) in the cytosol. MNXR108403_c, no gene assigned.
- H(+) + NADH + xanthommatin(1-) <-> 5,12-dihydroxanthommatin(1-) + NAD(+) in the cytosol. MNXR108423_c, no gene assigned.
- H(+) + NADH + 11-dehydrocorticosterone <-> NAD(+) + corticosterone in the cytosol. MNXR108472_c, no gene assigned.
- 18-hydroxycorticosterone + H2O + NADP(+) <-> H(+) + O2 + NADPH + corticosterone in the cytosol. MNXR124768_c, no gene assigned.
- H(+) + O2 + NADPH + 21-hydroxyprogesterone <-> H2O + NADP(+) + corticosterone in the cytosol. MNXR124770_c, no gene assigned.
- H(+) + N-hydroxy-2-acetamidofluorene + NADPH <-> H2O + 2-acetamidofluorene + NADP(+) in the cytosol. MNXR108618_c, no gene assigned.
- H(+) + NADH + N-hydroxy-2-acetamidofluorene <-> H2O + 2-acetamidofluorene + NAD(+) in the cytosol. MNXR108617_c, no gene assigned.
- H(+) + NADH + L-rhamnono-1,4-lactone <-> L-rhamnofuranose + NAD(+) in the cytosol. MNXR108543_c, no gene assigned.
- L-rhamnose <-> L-rhamnofuranose in the cytosol. MNXR107506_c, no gene assigned.
- H(+) + L-rhamnono-1,4-lactone + NADPH <-> L-rhamnofuranose + NADP(+) in the cytosol. MNXR119587_c, no gene assigned.
- (+/-)-trans-Acenaphthene-1,2-diol + 2 NADP(+) <-> 2 H(+) + acenaphthoquinone + 2 NADPH in the cytosol. MNXR108627_c, no gene assigned.
- 2 H(+) + acenaphthoquinone + 2 NADPH <-> (+-)-trans-acenaphthene-1,2-diol + 2 NADP(+) in the cytosol. MNXR126116_c, no gene assigned.
- H(+) + 3-oxoglycyrrhetinate + NADPH <-> 3alpha-hydroxyglycyrrhetinate + NADP(+) in the cytosol. MNXR108656_c, no gene assigned.
- H(+) + ethyl 3-oxohexanoate + NADPH <-> ethyl (R)-3-hydroxyhexanoate + NADP(+) in the cytosol. MNXR108661_c, no gene assigned.
- H(+) + ethyl 3-oxohexanoate + NADPH <-> ethyl (S)-3-hydroxyhexanoate + NADP(+) in the cytosol. MNXR108662_c, no gene assigned.
- (S)-3-(imidazol-5-yl)lactate + NADP(+) <-> H(+) + 3-(imidazol-5-yl)pyruvate + NADPH in the cytosol. MNXR108719_c, no gene assigned.
- (S)-3-(imidazol-5-yl)lactate + NAD(+) <-> H(+) + NADH + 3-(imidazol-5-yl)pyruvate in the cytosol. MNXR108718_c, no gene assigned.
- CO2 + imidazole-4-acetaldehyde <-> H(+) + 3-(imidazol-5-yl)pyruvate in the cytosol. MNXR109181_c, no gene assigned.
- H(+) + NADH + 3-(imidazol-5-yl)pyruvate <-> 3-(imidazol-5-yl)lactate + NAD(+) in the cytosol. MNXR109183_c, no gene assigned.
- (4S)-perillyl alcohol + NAD(+) <-> H(+) + NADH + perillyl aldehyde in the cytosol. MNXR108546_c, no gene assigned.
- 2 H(+) + NADH + perillate <-> H2O + perillyl aldehyde + NAD(+) in the cytosol. MNXR110183_c, no gene assigned.
- H(+) + NADH + 4-hydroxybut-2-ynal <-> but-2-yne-1,4-diol + NAD(+) in the cytosol. MNXR108556_c, no gene assigned.
- biphenyl-2,3-diol + H2O + NAD(+) <-> H(+) + NADH + 2-hydroxybiphenyl + O2 in the cytosol. MNXR108557_c, no gene assigned.
- H(+) + sulfite + 2-hydroxybiphenyl <-> H2O + 2'-hydroxybiphenyl-2-sulfinate in the cytosol. MNXR110983_c, no gene assigned.
- (1S,2R)-3-methylcyclohexa-3,5-diene-1,2-diol + NAD(+) <-> H(+) + NADH + 3-methylcatechol in the cytosol. MNXR108647_c, no gene assigned.
- NADH + 3-methylcatechol + CO2 <-> 1,6-dihydroxy-2-methylcyclohexa-2,4-diene-1-carboxylate + NAD(+) in the cytosol. MNXR109475_c, no gene assigned.
- H(+) + NADH + O2 + o-toluate <-> 1,6-dihydroxy-2-methylcyclohexa-2,4-diene-1-carboxylate + NAD(+) in the cytosol. MNXR109576_c, no gene assigned.
- H(+) + NADH + (1R,4R)-bornane-2,5-dione + O2 <-> H2O + (-)-5-oxo-1,2-campholide + NAD(+) in the cytosol. MNXR108659_c, no gene assigned.
- H(+) + [(1R)-2,2,3-trimethyl-2-oxocyclopent-3-en-1-yl]acetate <-> (-)-5-oxo-1,2-campholide in the cytosol. MNXR113407_c, no gene assigned.
- H(+) + NADH + O2 + (1S)-bornane-2,5-dione <-> H2O + (-)-5-oxo-1,2-campholide + NAD(+) in the cytosol. MNXR117879_c, no gene assigned.
- H(+) + NADH + 3-oxo-5beta-cholan-24-oate <-> NAD(+) + lithocholate in the cytosol. MNXR108682_c, no gene assigned.
- chenodeoxycholate + FADH2 <-> H(+) + H2O + FAD + lithocholate in the cytosol. MNXR108564_c, no gene assigned.
- H(+) + O2 + NADPH + lithocholate <-> H2O + 6beta-hydroxylithocholate + NADP(+) in the cytosol. MNXR110891_c, no gene assigned.
- (2R,4S)-2,4-diaminopentanoate + H2O + NADP(+) <-> H(+) + NH4(+) + (2R)-2-amino-4-oxopentanoate + NADPH in the cytosol. MNXR108730_c, no gene assigned.
- homocysteine zwitterion + H2O <-> H(+) + NH4(+) + 2-oxobutanoate + hydrogen sulfide in the cytosol. MNXR106902_c, no gene assigned.
- 2-aminobut-2-enoate + H2O <-> NH4(+) + 2-oxobutanoate in the cytosol. MNXR112157_c, no gene assigned.
- CO2 + 2-(alpha-Hydroxypropyl)thiamine diphosphate <-> H(+) + 2-oxobutanoate + thiamine diphosphate in the cytosol. MNXR114300_c, no gene assigned.
- 2-iminobutanoate + H2O <-> NH4(+) + 2-oxobutanoate in the cytosol. MNXR114398_c, no gene assigned.
- H(+) + 2-oxobutanoate + NADPH <-> (R)-2-hydroxybutyric acid + NADP(+) in the cytosol. MNXR118266_c, no gene assigned.
- 2 H(+) + 4-nitroquinoline N-oxide + 2 NADPH <-> H2O + 4-(hydroxyamino)quinoline N-oxide + 2 NADP(+) in the cytosol. MNXR108748_c, no gene assigned.
- 2 H(+) + 2 NADH + 4-nitroquinoline N-oxide <-> H2O + 4-(hydroxyamino)quinoline N-oxide + 2 NAD(+) in the cytosol. MNXR108747_c, no gene assigned.
- H(+) + NADH + phenanthrene-3,4-diol <-> (3S,4R)-3,4-dihydrophenanthrene-3,4-diol + NAD(+) in the cytosol. MNXR108690_c, no gene assigned.
- H(+) + NADH + phenanthrene + O2 <-> (3S,4R)-3,4-dihydrophenanthrene-3,4-diol + NAD(+) in the cytosol. MNXR109879_c, no gene assigned.
- H(+) + NADH + 21-hydroxyprogesterone <-> 21-hydroxypregnenolone + NAD(+) in the cytosol. MNXR108701_c, no gene assigned.
- H(+) + NADPH + 21-hydroxyprogesterone <-> 21-hydroxypregnenolone + NADP(+) in the cytosol. MNXR134415_c, no gene assigned.
- AH2 + pregnenolone + O2 <-> H2O + A + 21-hydroxypregnenolone in the cytosol. MNXR135261_c, no gene assigned.
- H(+) + (Z)-3-aminoacrylate + H2O + A <-> AH2 + (Z)-3-aminoperacrylic acid in the cytosol. MNXR126774_c, no gene assigned.
- H(+) + D-glycerate + AH2 <-> H2O + A + D-glyceraldehyde in the cytosol. MNXR126854_c, no gene assigned.
- dihydrourocanate + A <-> AH2 + trans-urocanate in the cytosol. MNXR126856_c, no gene assigned.
- S-adenosyl-L-methionine + AH2 + cobalt(II)-factor III <-> S-adenosyl-L-homocysteine + cobalt-precorrin-4 + A in the cytosol. MNXR126868_c, no gene assigned.
- 7-deoxyloganetate + S-adenosyl-L-methionine <-> 7-deoxyloganetin + S-adenosyl-L-homocysteine in the cytosol. MNXR119231_c, no gene assigned.
- loganetin + H2O + NADP(+) <-> H(+) + 7-deoxyloganetin + O2 + NADPH in the cytosol. MNXR119232_c, no gene assigned.
- 7-deoxyloganetin + UDP-D-glucose <-> H(+) + UDP + 7-deoxyloganin in the cytosol. MNXR143717_c, no gene assigned.
- an N-terminal L-alanine-[cypemycin] + 2 S-adenosyl-L-methionine <-> 3 H(+) + an N-terminal N,N-dimethyl-L-alanine-[cypemycin] + 2 S-adenosyl-L-homocysteine in the cytosol. MNXR119236_c, no gene assigned.
- S-adenosyl-L-methionine + tetracenomycin D3 <-> S-adenosyl-L-homocysteine + tetracenomycin B3 in the cytosol. MNXR119350_c, no gene assigned.
- S-adenosyl-L-methionine + tetracenomycin B3 <-> H(+) + S-adenosyl-L-homocysteine + tetracenomycin E in the cytosol. MNXR119361_c, no gene assigned.
- S-adenosyl-L-methionine + 8-hydroxykaempferol <-> H(+) + S-adenosyl-L-homocysteine + sexangularetin in the cytosol. MNXR119418_c, no gene assigned.
- S-adenosyl-L-methionine + scutellarein 7-methyl ether <-> H(+) + S-adenosyl-L-homocysteine + cirsimaritin in the cytosol. MNXR119421_c, no gene assigned.
- S-adenosyl-L-methionine + scutellarein 7-methyl ether <-> H(+) + S-adenosyl-L-homocysteine + ladanein in the cytosol. MNXR119422_c, no gene assigned.
- S-adenosyl-L-methionine + cirsimaritin <-> H(+) + S-adenosyl-L-homocysteine + salvigenin in the cytosol. MNXR119423_c, no gene assigned.
- S-adenosyl-L-methionine + 3,3',4',5,7-pentahydroxy-8-methoxyflavone <-> H(+) + gossypetin 3',8-dimethyl ether + S-adenosyl-L-homocysteine in the cytosol. MNXR119428_c, no gene assigned.
- S-adenosyl-L-methionine + 1-caffeoyl-beta-D-glucose <-> H(+) + 1-O-Feruloyl-beta-D-glucose + S-adenosyl-L-homocysteine in the cytosol. MNXR119429_c, no gene assigned.
- 1-O-Feruloyl-beta-D-glucose + delphinidin 3-O-beta-D-glucoside <-> delphinidin 3,7-di O-beta-D-glucoside + ferulate in the cytosol. MNXR118695_c, no gene assigned.
- delphinidin 3-O-beta-D-glucoside + 1-O-(4-hydroxy-3-methoxybenzoyl)-beta-D-glucose <-> delphinidin 3,7-di O-beta-D-glucoside + vanillate in the cytosol. MNXR113654_c, no gene assigned.
- H(+) + diphosphate + AMP + N-vanillate-L-glutamate <-> ATP + L-glutamate + vanillate in the cytosol. MNXR116567_c, no gene assigned.
- 2-oxoglutarate + L-arogenate <-> prephenate + L-glutamate in the cytosol. MNXR110959_c, no gene assigned.
- CO2 + 3-[(4R)-4-hydroxycyclohexa-1,5-dien-1-yl]-2-oxopropanoate <-> H(+) + prephenate in the cytosol. MNXR114243_c, no gene assigned.
- CO2 + 3-phenylpyruvate + H2O <-> H(+) + prephenate in the cytosol. MNXR126086_c, no gene assigned.
- carboxy-S-adenosyl-L-methionine + 3-phenylpyruvate + H2O <-> S-adenosyl-L-methionine + prephenate in the cytosol. MNXR129274_c, no gene assigned.
- fusicocca-1,10(14)-diene-3,8beta,16-triol + S-adenosyl-L-methionine <-> H(+) + fusicocca-1,10(14)-diene-16-(hydroxymethyl)-3,8beta-diol + S-adenosyl-L-homocysteine in the cytosol. MNXR119476_c, no gene assigned.
- a CpG site + S-adenosyl-L-methionine <-> H(+) + a 5-methyl-CpG site + S-adenosyl-L-homocysteine in the cytosol. MNXR119525_c, no gene assigned.
- N-desmethyl-gliotoxin + S-adenosyl-L-methionine <-> H(+) + S-adenosyl-L-homocysteine + gliotoxin in the cytosol. MNXR119548_c, no gene assigned.
- 4-hydroxy-2,2'-bipyrrole-5-carbaldehyde + S-adenosyl-L-methionine <-> H(+) + 4-methoxy-2,2'-bipyrrole-5-carbaldehyde + S-adenosyl-L-homocysteine in the cytosol. MNXR119618_c, no gene assigned.
- 2-methyl-3-n-amyl-pyrrole + 4-methoxy-2,2'-bipyrrole-5-carbaldehyde + ATP <-> H(+) + prodigiosin + ADP + phosphate in the cytosol. MNXR119619_c, no gene assigned.
- 4-methoxy-2,2'-bipyrrole-5-carbaldehyde + 2-undecylpyrrole + ATP <-> H(+) + ADP + Undecylprodigiosin + phosphate in the cytosol. MNXR119632_c, no gene assigned.
- a guanine1575 in 18S tRNA + S-adenosyl-L-methionine <-> an N7-methylguanine1575 in 18S rRNA + S-adenosyl-L-homocysteine in the cytosol. MNXR119666_c, no gene assigned.
- a cytosine2870 in 25S rRNA + S-adenosyl-L-methionine <-> H(+) + a 5-methylcytosine2870 in 25S rRNA + S-adenosyl-L-homocysteine in the cytosol. MNXR119667_c, no gene assigned.
- a cytosine2278 in 25S rRNA + S-adenosyl-L-methionine <-> H(+) + a 5-methylcytosine2278 in 25S rRNA + S-adenosyl-L-homocysteine in the cytosol. MNXR119668_c, no gene assigned.
- a uracil2843 in 25S rRNA + S-adenosyl-L-methionine <-> H(+) + an N3-methyluracil2843 in 25S rRNA + S-adenosyl-L-homocysteine in the cytosol. MNXR119669_c, no gene assigned.
- a uracil2634 in 25S rRNA + S-adenosyl-L-methionine <-> H(+) + an N3-methyluracil2634 in 25S rRNA + S-adenosyl-L-homocysteine in the cytosol. MNXR119670_c, no gene assigned.
- mercaptohistidine + S-adenosyl-L-methionine <-> H(+) + ovothiol A + S-adenosyl-L-homocysteine in the cytosol. MNXR119671_c, no gene assigned.
- 5-(hydroxymethyl)cytosine + S-adenosyl-L-methionine <-> H(+) + S-adenosyl-L-homocysteine + bacimethrin in the cytosol. MNXR119704_c, no gene assigned.
- L-leucyl-demethylarginomycin + S-adenosyl-L-methionine <-> H(+) + L-leucyl-arginomycin + S-adenosyl-L-homocysteine in the cytosol. MNXR119721_c, no gene assigned.
- L-leucine + arginomycin <-> L-leucyl-arginomycin + H2O in the cytosol. MNXR119720_c, no gene assigned.
- L-leucyl-demethyl-blasticidin S + S-adenosyl-L-methionine <-> H(+) + L-leucyl-blasticidin S + S-adenosyl-L-homocysteine in the cytosol. MNXR119724_c, no gene assigned.
- L-leucine + blasticidin S <-> L-leucyl-blasticidin S + H2O in the cytosol. MNXR119723_c, no gene assigned.
- 1'-hydroxy-1',2'-dihydro-beta,psi-caroten-4'-one + S-adenosyl-L-methionine <-> H(+) + S-adenosyl-L-homocysteine + Thiothece-474 in the cytosol. MNXR119809_c, no gene assigned.
- 4 CoA + 3 CO2 + 3,5-dimethylorsellinate + 2 S-adenosyl-L-homocysteine <-> 2 S-adenosyl-L-methionine + acetyl-CoA + 3 malonyl-CoA in the cytosol. MNXR119820_c, no gene assigned.
- S-adenosyl-L-methionine + 1-pyrroline-5-carboxylate + 2 ATP + L-arginine <-> 2 H(+) + 2 diphosphate + 2 AMP + peramine + S-adenosyl-L-homocysteine + H2O in the cytosol. MNXR119837_c, no gene assigned.
- glandicoline B + S-adenosyl-L-methionine <-> H(+) + meleagrin + S-adenosyl-L-homocysteine in the cytosol. MNXR119887_c, no gene assigned.
- N1-hydroxy-roquefortine C + S-adenosyl-L-methionine <-> H(+) + roquefortine F + S-adenosyl-L-homocysteine in the cytosol. MNXR119888_c, no gene assigned.
- dithiolgliotoxin + S-adenosyl-L-methionine <-> H(+) + mono(methylthio)gliotoxin + S-adenosyl-L-homocysteine in the cytosol. MNXR119947_c, no gene assigned.
- mono(methylthio)gliotoxin + S-adenosyl-L-methionine <-> H(+) + bis(methylthio)gliotoxin + S-adenosyl-L-homocysteine in the cytosol. MNXR119948_c, no gene assigned.
- (-)-thujaplicatin + S-adenosyl-L-methionine <-> H(+) + 5-O-methylthujaplicatin + S-adenosyl-L-homocysteine in the cytosol. MNXR120027_c, no gene assigned.
- 5-O-methylthujaplicatin + S-adenosyl-L-methionine <-> H(+) + O4,O5--dimethylthujaplicatin + S-adenosyl-L-homocysteine in the cytosol. MNXR120028_c, no gene assigned.
- H(+) + O4,O5--dimethylthujaplicatin + O2 + NADPH <-> 2 H2O + NADP(+) + (-)-yatein in the cytosol. MNXR120029_c, no gene assigned.
- (-)-deoxypodophyllotoxin + CO2 + H2O + succinate <-> 2-oxoglutarate + O2 + (-)-yatein in the cytosol. MNXR114508_c, no gene assigned.
- H(+) + CO2 + gibberellin A19 + succinate <-> 2-oxoglutarate + O2 + gibberellin A44 in the cytosol. MNXR110875_c, no gene assigned.
- 2'-deoxymugineate + 2-oxoglutarate + O2 <-> CO2 + mugineate + succinate in the cytosol. MNXR110876_c, no gene assigned.
- H(+) + CO2 + succinate + 3-epihydroxymugineate <-> 2-oxoglutarate + mugineate + O2 in the cytosol. MNXR110877_c, no gene assigned.
- 2'-deoxymugineate + 2-oxoglutarate + O2 <-> H(+) + CO2 + succinate + 3-epihydroxy-2'-deoxymugineate in the cytosol. MNXR110878_c, no gene assigned.
- succinate + Naphthyl-2-methyl-succinyl-CoA <-> Naphthyl-2-methyl-succinic acid + succinyl-CoA in the cytosol. MNXR110629_c, no gene assigned.
- 2-methylnaphthalene + fumarate <-> Naphthyl-2-methyl-succinic acid in the cytosol. MNXR110628_c, no gene assigned.
- CoA + [Dihydrolipoyllysine-residue succinyltransferase] S-succinyldihydrolipoyllysine <-> succinyl-CoA + Enzyme N6-(dihydrolipoyl)lysine in the cytosol. MNXR107585_c, no gene assigned.
- CoA + Naphthyl-2-oxomethyl-succinyl-CoA <-> 2-naphthoyl-CoA + succinyl-CoA in the cytosol. MNXR110633_c, no gene assigned.
- H(+) + CoA + 2-naphthoic acid <-> H2O + 2-naphthoyl-CoA in the cytosol. MNXR111464_c, no gene assigned.
- diphosphate + AMP + 2-naphthoyl-CoA <-> CoA + ATP + 2-naphthoic acid in the cytosol. MNXR119063_c, no gene assigned.
- H(+) + 1-hydroxy-2-naphthoate + H2O + FAD <-> FADH2 + O2 + 2-naphthoic acid in the cytosol. MNXR110627_c, no gene assigned.
- 2 H(+) + NADH + 2-naphthoic acid <-> H2O + 2-naphthaldehyde + NAD(+) in the cytosol. MNXR110653_c, no gene assigned.
- H(+) + NADH + 2-naphthaldehyde <-> (2-naphthyl)methanol + NAD(+) in the cytosol. MNXR110652_c, no gene assigned.
- H(+) + NADH + O2 + 2-methylnaphthalene <-> H2O + (2-naphthyl)methanol + NAD(+) in the cytosol. MNXR110651_c, no gene assigned.
- H(+) + NADH + O2 + (2-naphthyl)methanol <-> cis-1,2-dihydroxy-1,2-dihydro-7-hydroxymethylnaphthalene + NAD(+) in the cytosol. MNXR110655_c, no gene assigned.
- H(+) + NADH + 1,2-dihydroxy-7-hydroxymethylnaphthalene <-> cis-1,2-dihydroxy-1,2-dihydro-7-hydroxymethylnaphthalene + NAD(+) in the cytosol. MNXR110656_c, no gene assigned.
- (2R,4S)-2,4-diaminopentanoate + H2O + NAD(+) <-> H(+) + NADH + NH4(+) + (2R)-2-amino-4-oxopentanoate in the cytosol. MNXR108729_c, no gene assigned.
- NH4(+) + H2O2 + an aldehyde <-> H2O + O2 + an aliphatic amine in the cytosol. MNXR107205_c, no gene assigned.
- NH4(+) + AH2 + an aldehyde <-> H2O + A + an aliphatic amine in the cytosol. MNXR129200_c, no gene assigned.
- N(6)-dimethylallyladenosine 5'-phosphate residue + S-adenosyl-L-methionine + AH2 + thiol group <-> H(+) + 2-thio-N(6)-dimethylallyladenosine 5'-phosphate residue + 5'-deoxyadenosine + A + H group + L-methionine in the cytosol. MNXR126887_c, no gene assigned.
- 2-thio-N(6)-dimethylallyladenosine 5'-phosphate residue + S-adenosyl-L-methionine <-> H(+) + 2-methylthio-N(6)-dimethylallyladenosine 5'-phosphate residue + S-adenosyl-L-homocysteine in the cytosol. MNXR126993_c, no gene assigned.
- N(6)-dimethylallyladenosine 5'-phosphate residue + 2 S-adenosyl-L-methionine + AH2 + thiol group <-> 2 H(+) + 2-methylthio-N(6)-dimethylallyladenosine 5'-phosphate residue + S-adenosyl-L-homocysteine + 5'-deoxyadenosine + A + H group + L-methionine in the cytosol. MNXR126994_c, no gene assigned.
- (-)-matairesinol + S-adenosyl-L-methionine <-> H(+) + S-adenosyl-L-homocysteine + (-)-Arctigenin in the cytosol. MNXR120031_c, no gene assigned.
- (-)-matairesinol + S-adenosyl-L-methionine <-> H(+) + isoarctigenin + S-adenosyl-L-homocysteine in the cytosol. MNXR120032_c, no gene assigned.
- a [trehalose-phosphate-synthase]-L-cysteine + S-adenosyl-L-methionine <-> H(+) + a [trehalose-6-phosphate synthase]-S-methyl-L-cysteine + S-adenosyl-L-homocysteine in the cytosol. MNXR120079_c, no gene assigned.
- S-adenosyl-L-methionine + (E)-coniferol <-> H(+) + coniferyl alcohol 9-methyl ester + S-adenosyl-L-homocysteine in the cytosol. MNXR120117_c, no gene assigned.
- 2-(2,4-dihydroxy-6-methylbenzoyl)benzene-1,3,5-triol + S-adenosyl-L-methionine <-> H(+) + griseophenone D + S-adenosyl-L-homocysteine in the cytosol. MNXR120167_c, no gene assigned.
- griseophenone D + S-adenosyl-L-methionine <-> S-adenosyl-L-homocysteine + Griseophenone C in the cytosol. MNXR120168_c, no gene assigned.
- desmethyl-dehydro-griseofulvin + S-adenosyl-L-methionine <-> H(+) + S-adenosyl-L-homocysteine + Dehydrogriseofulvin in the cytosol. MNXR120171_c, no gene assigned.
- desmethyl-dehydro-dechlorogriseofulvin + S-adenosyl-L-methionine <-> H(+) + dechloro-dehydrogriseofulvin + S-adenosyl-L-homocysteine in the cytosol. MNXR120178_c, no gene assigned.
- dechlorogriseofulvin + NADP(+) <-> H(+) + dechloro-dehydrogriseofulvin + NADPH in the cytosol. MNXR120179_c, no gene assigned.
- 5-hydroxy-desmethylanthrotainin + S-adenosyl-L-methionine <-> H(+) + 5-hydroxyanthrotainin + S-adenosyl-L-homocysteine in the cytosol. MNXR120209_c, no gene assigned.
- (2E)-geranyl diphosphate + 5-hydroxyanthrotainin <-> diphosphate + previridicatumtoxin in the cytosol. MNXR120210_c, no gene assigned.
- viridicatumtoxin + 2 H2O + NADP(+) <-> H(+) + previridicatumtoxin + O2 + NADPH in the cytosol. MNXR120203_c, no gene assigned.
- O-methyl-beta-D-glucuronate-(1,3)-beta-D-glucuronate-(1,3)-beta-D-glucuronate-(1,3)-hexose-(C55 omega-saturated dolichyl phosphate) + S-adenosyl-L-homocysteine <-> beta-D-glucuronate-(1,3)-beta-D-glucuronate-(1,3)-beta-D-glucuronate-(1,3)-hexose-(C55 omega-saturated dolichyl phosphate) + S-adenosyl-L-methionine in the cytosol. MNXR120224_c, no gene assigned.
- beta-D-glucuronate-(1,3)-beta-D-glucuronate-(1,3)-hexose-(C55 omega-saturated dolichyl phosphate) + UDP-alpha-D-glucuronate <-> H(+) + beta-D-glucuronate-(1,3)-beta-D-glucuronate-(1,3)-beta-D-glucuronate-(1,3)-hexose-(C55 omega-saturated dolichyl phosphate) + UDP in the cytosol. MNXR120225_c, no gene assigned.
- S-adenosyl-L-methionine + decanoyl-CoA <-> H(+) + CoA + CO2 + 3-aminotridec-2-en-4-one + S-methyl-5'-thioadenosine in the cytosol. MNXR119966_c, no gene assigned.
- tridecane-3,4-dione + NH4(+) <-> H(+) + 3-aminotridec-2-en-4-one + H2O in the cytosol. MNXR119965_c, no gene assigned.
- UMP residue + S-adenosyl-L-methionine <-> H(+) + 3-[(3S)-3-amino-3-carboxypropyl]-uridine 5'-phosphate residue + S-methyl-5'-thioadenosine in the cytosol. MNXR125678_c, no gene assigned.
- S-adenosyl-L-methionine + 4-demethylwyosine residue <-> H(+) + 4-demethyl-7-[(3S)-3-amino-3-carboxypropyl]wyosine 5'-phosphate residue + S-methyl-5'-thioadenosine in the cytosol. MNXR126891_c, no gene assigned.
- 4-demethyl-7-[(3S)-3-amino-3-carboxypropyl]wyosine 5'-phosphate residue + S-adenosyl-L-methionine <-> H(+) + 7-[(3S)-3-amino-3-carboxypropyl]wyosine 5'-phosphate residue + S-adenosyl-L-homocysteine in the cytosol. MNXR126922_c, no gene assigned.
- 7-[(3S)-3-amino-3-carboxypropyl]wyosine 5'-phosphate residue + S-adenosyl-L-methionine <-> 7-[(3S)-(3-amino-3-methoxycarbonyl)propyl]wyosine residue + S-adenosyl-L-homocysteine in the cytosol. MNXR126959_c, no gene assigned.
- CO2 + 7-[(3S)-(3-amino-3-methoxycarbonyl)propyl]wyosine residue + S-adenosyl-L-methionine <-> 2 H(+) + wybutosine residue + S-adenosyl-L-homocysteine in the cytosol. MNXR127006_c, no gene assigned.
- R-2-hydroxy-3-methylpentanoate-methylvaline-phenylalanine-methylphenylalanine-proline-allo-isoleucyl-[acp] + S-adenosyl-L-methionine + L-valine + ATP <-> 2 H(+) + diphosphate + AMP + R-Hmp-MeVal-Phe-MePhe-Pro-alle-MeVal-[acp] + S-adenosyl-L-homocysteine in the cytosol. MNXR120262_c, no gene assigned.
- L-leucine + R-Hmp-MeVal-Phe-MePhe-Pro-alle-MeVal-[acp] + ATP <-> H(+) + diphosphate + AMP + R-Hmp-MeVal-Phe-MePhe-Pro-alle-MeVal-Leu-[acp] in the cytosol. MNXR120263_c, no gene assigned.
- H(+) + diphosphate + AMP + R-Hmp-MeVal-Phe-MePhe-Pro-alle-MeVal-Leu-MeVal-[acp] + S-adenosyl-L-homocysteine + H2O + NADP(+) <-> R-Hmp-MeVal-Phe-MePhe-Pro-alle-MeVal-Leu-[acp] + S-adenosyl-L-methionine + L-valine + ATP + O2 + NADPH in the cytosol. MNXR120264_c, no gene assigned.
- 9-N-hydroxy-L-tryptophan + S-adenosyl-L-methionine <-> H(+) + 9-N-methoxy-tryptophan + S-adenosyl-L-homocysteine in the cytosol. MNXR120287_c, no gene assigned.
- carboxy-fusarin C + S-adenosyl-L-methionine <-> S-adenosyl-L-homocysteine + Fusarin C in the cytosol. MNXR120346_c, no gene assigned.
- 4 CoA + 3 CO2 + 3-methylorcinaldehyde + S-adenosyl-L-homocysteine + H2O + NADP(+) <-> 3 H(+) + S-adenosyl-L-methionine + acetyl-CoA + 3 malonyl-CoA + NADPH in the cytosol. MNXR120412_c, no gene assigned.
- S-adenosyl-L-methionine + 6-O-demethylfusarubinaldehyde <-> H(+) + fusarubinaldehyde + S-adenosyl-L-homocysteine in the cytosol. MNXR120443_c, no gene assigned.